One subsystem of Generated from BioCyc Pathway/Genome Database (streppneumo/isp), a genome-scale metabolic model of an organism or community that the file does not name: 10 reactions.
The model file names no subsystems; reactions are grouped by the subsystem or pathway that their identifiers have in BiGG, VMH, KEGG or MetaCyc, so a group may be only a fragment of its pathway.

- H+: H + 2 pyruvate: C3H3O3 -> (S)-2-acetolactate: C5H7O4 + CO2: CO2 in the CCO-CYTOSOL. (S)-2-acetolactate pyruvate-lyase (carboxylating), no gene assigned.
- (S)-2-acetolactate: C5H7O4 + NADPH: C21H26N7O17P3 + H+: H -> 2,3-dihydroxy-3-methylbutanoate: C5H9O4 + NADP+: C21H25N7O17P3 in the CCO-CYTOSOL. (R)-2,3-Dihydroxy-3-methylbutanoate:NADP+ oxidoreductase (isomerizing), no gene assigned.
- 2,3-dihydroxy-3-methylbutanoate: C5H9O4 -> 3-methyl-2-oxobutanoate: C5H7O3 + H2O: H2O in the CCO-CYTOSOL. (R)-2,3-Dihydroxy-3-methylbutanoate hydro-lyase, no gene assigned.
- 2-isopropylmaleate: C7H8O4 + H2O: H2O -> (2R,3S)-3-isopropylmalate: C7H10O5 in the CCO-CYTOSOL. 3-Isopropylmalate hydro-lyase, no gene assigned.
- H+: H + pyruvate: C3H3O3 + 2-oxobutanoate: C4H5O3 -> 2-aceto-2-hydroxy-butanoate: C6H9O4 + CO2: CO2 in the CCO-CYTOSOL. 2-aceto-2-hydroxybutanoate synthase, no gene assigned.
- H+: H + 2-aceto-2-hydroxy-butanoate: C6H9O4 + NADPH: C21H26N7O17P3 -> 2,3-dihydroxy-3-methylvalerate: C6H11O4 + NADP+: C21H25N7O17P3 in the CCO-CYTOSOL. ketol-acid reductoisomerase (2-Acetolactate), no gene assigned.
- 2,3-dihydroxy-3-methylvalerate: C6H11O4 -> (S)-3-methyl-2-oxopentanoate: C6H9O3 + H2O: H2O in the CCO-CYTOSOL. (R)-2,3-Dihydroxy-3-methylpentanoate hydro-lyase, no gene assigned.
- L-isoleucine: C6H13NO2 + 2-oxoglutarate: C5H4O5 <-> L-glutamate: C5H8NO4 + (S)-3-methyl-2-oxopentanoate: C6H9O3 in the CCO-CYTOSOL. L-Isoleucine:2-oxoglutarate aminotransferase, no gene assigned.
- L-glutamate: C5H8NO4 + 4-methyl-2-oxopentanoate: C6H9O3 -> L-leucine: C6H13NO2 + 2-oxoglutarate: C5H4O5 in the CCO-CYTOSOL. L-Leucine:2-oxoglutarate aminotransferase, no gene assigned.
- H+: H + (2S)-2-isopropyl-3-oxosuccinate: C7H8O5 -> 4-methyl-2-oxopentanoate: C6H9O3 + CO2: CO2 in the CCO-CYTOSOL. 2-Oxo-4-methyl-3-carboxypentanoate decarboxylation, no gene assigned.

Subsystem: superpathway of branched chain amino acid biosynthesis